One subsystem of 1134454.3 (emmamglass/ProbioticsAndWomensHealth), a genome-scale metabolic model of Cutibacterium acnes HL096PA1: 5 reactions and 6 genes.
The model file names no subsystems; reactions are grouped by the subsystem or pathway that their identifiers have in BiGG, VMH, KEGG or MetaCyc, so a group may be only a fragment of its pathway.
Gene identifiers with a prefix, such as msg:MSMEI_6651, appear to be sequence matches in KEGG and can belong to other species.

reaction | equation | compartment | EC | gene rule | PMID
Trichloroethanol:NAD+ oxidoreductase | Chloral hydrate + NADH + H+ <=> Trichloroethanol + H2O + NAD | cytosol | 1.1.1.1 | msg:MSMEI_6651 or kra:Krad_2224 or wei:EQG49_11970 or reh:H16_B1699 or pac:PPA0539 | -
R09415 | 6-[2,3-Dihydroxy-1-(hydroxymethyl)propyl]-1,2-dihydro-7-hydroxy-9-methoxy-cyclopenta[c][1]benzopyran-3,4-dione => 2 H+ + alpha-(1,2-Dihydroxyethyl)-1,2,3,4-tetrahydro-7-hydroxy-9-methoxy-3,4-dioxocyclopenta[c][1]benzopyran-6-acetaldehyde | cytosol | - | mbj:KQ51_00727 | -
R09413 | alpha-(1,2-Dihydroxyethyl)-1,2,3,4-tetrahydro-7-hydroxy-9-methoxy-3,4-dioxocyclopenta[c][1]benzopyran-6-acetaldehyde => 2 H+ + Aflatoxin B1 dialdehyde | cytosol | - | mbj:KQ51_00727 | -
R09414 | 6-[2,3-Dihydroxy-1-(hydroxymethyl)propyl]-1,2-dihydro-7-hydroxy-9-methoxy-cyclopenta[c][1]benzopyran-3,4-dione => 2 H+ + 1,2,3,4-Tetrahydro-alpha,7-dihydroxy-beta-(hydroxymethyl)-9-methoxy-3,4-dioxocyclopenta[c][1]benzopyran-6-propanal | cytosol | - | mbj:KQ51_00727 | -
R09412 | 1,2,3,4-Tetrahydro-alpha,7-dihydroxy-beta-(hydroxymethyl)-9-methoxy-3,4-dioxocyclopenta[c][1]benzopyran-6-propanal => Aflatoxin B1 dialdehyde + 2 H+ | cytosol | - | mbj:KQ51_00727 | -

Subsystem: Metabolism of xenobiotics by cytochrome P450